One subsystem of filtered-Reactions.tbl (DriesClose/Validation-PaRMMoSaHN), a genome-scale metabolic model of an organism or community that the file does not name: 15 reactions and 10 genes.

- ATP + Glucose-1-phosphate <-> PPi + ADPglucose in the cytosol. ATP:alpha-D-glucose-1-phosphate adenylyltransferase (EC 2.7.7.27), encoded by BPNJPA_01420 or BPNJPA_01425 or BPNJPA_14855. KEGG R00948; MetaNetX MNXR100243.
- ADPglucose + glycogen(n-1) -> ADP + Glycogen in the cytosol. glycogen synthase (ADPGlc) (EC 2.4.1.21), encoded by BPNJPA_06750.
- Amylose <-> Glycogen in the cytosol. 1,4-alpha-glucan branching enzyme (EC 2.4.1.18), encoded by BPNJPA_14915.
- Glucose-1-phosphate <-> D-glucose-6-phosphate in the cytosol. alpha-D-Glucose 1-phosphate 1,6-phosphomutase (EC 5.4.2.2, 2.7.5.1), encoded by BPNJPA_01295. KEGG R08639; MetaNetX MNXR102548.
- D-glucose-6-phosphate <-> D-fructose-6-phosphate in the cytosol. D-glucose-6-phosphate aldose-ketose-isomerase (EC 5.3.1.9), encoded by BPNJPA_03435. KEGG R00771; MetaNetX MNXR106678.
- beta-D-Glucose 6-phosphate <-> D-fructose-6-phosphate in the cytosol. beta-D-Glucose 6-phosphate ketol-isomerase (EC 5.3.1.9), encoded by BPNJPA_03435.
- D-glucose-6-phosphate <-> beta-D-Glucose 6-phosphate in the cytosol. alpha-D-Glucose 6-phosphate ketol-isomerase (EC 5.3.1.9), encoded by BPNJPA_03435.
- Glucose-1-phosphate <-> beta-D-Glucose 6-phosphate in the cytosol. alpha-D-glucose 1,6-phosphomutase (EC 5.4.2.2, 2.7.5.1), encoded by BPNJPA_01295.
- Ribose 1-phosphate <-> ribose-5-phosphate in the cytosol. D-Ribose 1,5-phosphomutase (EC 5.4.2.7, 2.7.5.6), encoded by BPNJPA_00425 or BPNJPA_01295. MetaNetX MNXR106810.
- alpha-D-Hexose 1-phosphate <-> alpha-D-Hexose 6-phosphate in the cytosol. alpha-D-Hexose 1-phosphate 1,6-phosphomutase (EC 5.4.2.2, 2.7.5.1), encoded by BPNJPA_01295. KEGG R03319; MetaNetX MNXR108091.
- branching glycogen -> Glycogen in the cytosol. 1,4-alpha-glucan branching enzyme (glycogen -> bglycogen) (EC 2.4.1.18), encoded by BPNJPA_14915.
- Ribose 1-phosphate <-> alpha-D-Ribose 5-phosphate in the cytosol. D-Ribose 1,5-phosphomutase (EC 5.4.2.7, 2.7.5.6), encoded by BPNJPA_00425 or BPNJPA_01295.
- 6-O-phosphonato-alpha-D-glucopyranose <-> 6-O-phosphonato-beta-D-fructofuranose in the cytosol. alpha-D-Glucose 6-phosphate ketol-isomerase (EC 5.3.1.9), encoded by BPNJPA_03435.
- H2O + 4 ATP + 4 Glucose-1-phosphate -> 4 ADP + 4 PPi + glycogen(n-1) in the cytosol. rxn90051_c0 (EC 2.4.1.21), encoded by BPNJPA_06750.
- H2O + Glycogen -> Maltose + Amylotriose in the extracellular space. debranching enzyme, glycogen α-1,6-glucanohydrolase (EC 3.2.1.68), encoded by BPNJPA_05965 or BPNJPA_09775.

Subsystem: starch biosynthesis